Streptomycin biosynthesis in Lentilactobacillus kefiri DSM 20587 = JCM 5818
Subsystem of Lactobacillus kefiri DSM 20587 = JCM 5818 (Tjmoutinho/Lactobacillus), a genome-scale metabolic model of Lentilactobacillus kefiri DSM 20587 = JCM 5818. It holds 4 reactions and 8 genes.
The model file names no subsystems; reactions are grouped by the subsystem or pathway that their identifiers have in BiGG, VMH, KEGG or MetaCyc, so a group may be only a fragment of its pathway.

1. dTDPglucose 4,6-hydro-lyase (rxn01997_c), EC 4.2.1.46
   dTDPglucose -> H2O + dTDP-4-oxo-6-deoxy-D-glucose  (cytosol)
   Genes: 1423764_._4_._peg_._3622 or 1423764_._4_._peg_._3623

2. 1D-myo-Inositol 3-phosphate phosphohydrolase (rxn00883_c), EC 3.1.3.25
   H2O + Inositol 3-phosphate -> Phosphate + L-Inositol  (cytosol)
   Genes: 1423764_._4_._peg_._1736

3. ATP:streptomycin 6-phosphotransferase (rxn01593_c), EC 2.7.1.72
   ATP + Streptomycin <-> ADP + Streptomycin 6-phosphate  (cytosol)
   Genes: 1423764_._4_._peg_._1126 or 1423764_._4_._peg_._1127 or 1423764_._4_._peg_._737 or 1423764_._4_._peg_._738

4. ATP:D-glucose 6-phosphotransferase (rxn00216_c), EC 2.7.1.1, 2.7.1.2
   ATP + D-Glucose <-> ADP + H+ + D-glucose-6-phosphate  (cytosol)
   Genes: 1423764_._4_._peg_._3523